Pathway: Protein export - Chryseobacterium sp. 6424
KEGG pathway chrz03060
Organism: Chryseobacterium sp. 6424 (Prokaryotes > Bacteria > Bacteroidota > Chryseobacterium)
Projected from a reference pathway through KEGG orthologs, so not all of it need apply to this organism.
Class: Genetic Information Processing > Folding, sorting and degradation

## Genes
* CO230_02010: preprotein translocase subunit SecY [K03076]
* secE (CO230_10295): preprotein translocase subunit SecE [K03073]
* secG (CO230_04565): preprotein translocase subunit SecG [K03075]
* CO230_08235: protein translocase subunit SecDF [K12257]
* yajC (CO230_00975): preprotein translocase subunit YajC [K03210]
* CO230_01355: membrane protein insertase YidC [K03217]
* secA (CO230_11515): preprotein translocase subunit SecA [K03070; EC 7.4.2.8]
* CO230_05500: signal recognition particle protein [K03106; EC 3.6.5.4]
* ffs (CO230_05085): signal recognition particle sRNA small type [K01983]
* CO230_09710: signal recognition particle-docking protein FtsY [K03110]
* CO230_01025: twin-arginine translocase TatA/TatE family subunit [K03116]
* tatC (CO230_04380): twin-arginine translocase subunit TatC [K03118]
* lepB (CO230_07760): signal peptidase I [K03100; EC 3.4.21.89]
* CO230_00830: lipoprotein signal peptidase [K03101; EC 3.4.23.36]
